A KEGG organism pathway
Organism: Weissella tructae W-1 (Prokaryotes > Bacteria > Bacilli > Weissella)
Projected from a reference pathway through KEGG orthologs, so not all of it need apply to this organism.
Only part of this genome's gene assignments is listed here.

## Reaction sequence 1
1) 5-Phospho-alpha-D-ribose 1-diphosphate + L-Glutamine => 5-Phosphoribosylamine. 5-Phosphoribosylamine + Diphosphate + L-Glutamate <=> L-Glutamine + 5-Phospho-alpha-D-ribose 1-diphosphate + H2O (R01072, EC 2.4.2.14). Catalysed by amidophosphoribosyltransferase: KHQ32_03660.
2) 5-Phosphoribosylamine => 5'-Phosphoribosylglycinamide. ATP + 5-Phosphoribosylamine + Glycine <=> ADP + Orthophosphate + 5'-Phosphoribosylglycinamide (R04144, EC 6.3.4.13). Catalysed by phosphoribosylamine---glycine ligase: purD (KHQ32_03640).
3) 5'-Phosphoribosylglycinamide => 5'-Phosphoribosyl-N-formylglycinamide. 10-Formyltetrahydrofolate + 5'-Phosphoribosylglycinamide <=> Tetrahydrofolate + 5'-Phosphoribosyl-N-formylglycinamide (R04325, EC 2.1.2.2). Catalysed by phosphoribosylglycinamide formyltransferase 1: KHQ32_03650.
4) 5'-Phosphoribosyl-N-formylglycinamide => 2-(Formamido)-N1-(5'-phosphoribosyl)acetamidine. ATP + 5'-Phosphoribosyl-N-formylglycinamide + L-Glutamine + H2O <=> ADP + Orthophosphate + 2-(Formamido)-N1-(5'-phosphoribosyl)acetamidine + L-Glutamate (R04463, EC 6.3.5.3). Catalysed by phosphoribosylformylglycinamidine synthase subunit PurS: purS (KHQ32_03675); phosphoribosylformylglycinamidine synthase subunit PurQ / glutaminase: purQ (KHQ32_03670); phosphoribosylformylglycinamidine synthase subunit PurL: purL (KHQ32_03665).
5) 2-(Formamido)-N1-(5'-phosphoribosyl)acetamidine => Aminoimidazole ribotide. ATP + 2-(Formamido)-N1-(5'-phosphoribosyl)acetamidine <=> ADP + Orthophosphate + Aminoimidazole ribotide (R04208, EC 6.3.3.1). Catalysed by phosphoribosylformylglycinamidine cyclo-ligase: purM (KHQ32_03655).
6) Aminoimidazole ribotide => 5-Carboxyamino-1-(5-phospho-D-ribosyl)imidazole. ATP + Aminoimidazole ribotide + HCO3- <=> ADP + Orthophosphate + 5-Carboxyamino-1-(5-phospho-D-ribosyl)imidazole (R07404, EC 6.3.4.18). Catalysed by 5-(carboxyamino)imidazole ribonucleotide synthase: KHQ32_01505, purK (KHQ32_03685).
7) 5-Carboxyamino-1-(5-phospho-D-ribosyl)imidazole <=> 1-(5-Phospho-D-ribosyl)-5-amino-4-imidazolecarboxylate (R07405, EC 5.4.99.18). Catalysed by 5-(carboxyamino)imidazole ribonucleotide mutase: purE (KHQ32_03690).
8) 1-(5-Phospho-D-ribosyl)-5-amino-4-imidazolecarboxylate <=> 1-(5'-Phosphoribosyl)-5-amino-4-(N-succinocarboxamide)-imidazole. ATP + 1-(5-Phospho-D-ribosyl)-5-amino-4-imidazolecarboxylate + L-Aspartate <=> ADP + Orthophosphate + 1-(5'-Phosphoribosyl)-5-amino-4-(N-succinocarboxamide)-imidazole (R04591, EC 6.3.2.6). Catalysed by phosphoribosylaminoimidazole-succinocarboxamide synthase: KHQ32_03680.
9) 1-(5'-Phosphoribosyl)-5-amino-4-(N-succinocarboxamide)-imidazole <=> 1-(5'-Phosphoribosyl)-5-amino-4-imidazolecarboxamide. 1-(5'-Phosphoribosyl)-5-amino-4-(N-succinocarboxamide)-imidazole <=> Fumarate + 1-(5'-Phosphoribosyl)-5-amino-4-imidazolecarboxamide (R04559, EC 4.3.2.2). Catalysed by adenylosuccinate lyase: purB (KHQ32_04840).
10) 1-(5'-Phosphoribosyl)-5-amino-4-imidazolecarboxamide => 1-(5'-Phosphoribosyl)-5-formamido-4-imidazolecarboxamide. 10-Formyltetrahydrofolate + 1-(5'-Phosphoribosyl)-5-amino-4-imidazolecarboxamide <=> Tetrahydrofolate + 1-(5'-Phosphoribosyl)-5-formamido-4-imidazolecarboxamide (R04560, EC 2.1.2.3). Catalysed by phosphoribosylaminoimidazolecarboxamide formyltransferase / IMP cyclohydrolase: purH (KHQ32_03645).
11) 1-(5'-Phosphoribosyl)-5-formamido-4-imidazolecarboxamide <=> IMP. IMP + H2O <=> 1-(5'-Phosphoribosyl)-5-formamido-4-imidazolecarboxamide (R01127, EC 3.5.4.10). Catalysed by phosphoribosylaminoimidazolecarboxamide formyltransferase / IMP cyclohydrolase: purH.

## Reaction sequence 2
1) IMP => Xanthosine 5'-phosphate. IMP + NAD+ + H2O <=> Xanthosine 5'-phosphate + NADH + H+ (R01130, EC 1.1.1.205). Catalysed by IMP dehydrogenase: KHQ32_02220.
2) Xanthosine 5'-phosphate => GMP. ATP + Xanthosine 5'-phosphate + Ammonia <=> AMP + Diphosphate + GMP (R01230, EC 6.3.5.2). Catalysed by GMP synthase (glutamine-hydrolysing): guaA (KHQ32_06910). Alternatively: ATP + Xanthosine 5'-phosphate + L-Glutamine + H2O <=> AMP + Diphosphate + GMP + L-Glutamate (R01231, EC 6.3.5.2). Catalysed by GMP synthase (glutamine-hydrolysing): guaA.
3) GMP <=> GDP. ATP + GMP <=> ADP + GDP (R00332, EC 2.7.4.8). Catalysed by guanylate kinase: KHQ32_00460, gmk (KHQ32_05065).
4) GDP <=> GTP. ATP + GDP <=> ADP + GTP (R00330, EC 2.7.4.6). Catalysed by nucleoside-diphosphate kinase: ndk (KHQ32_03455).

## Reaction sequence 3
1) IMP => N6-(1,2-Dicarboxyethyl)-AMP. GTP + IMP + L-Aspartate <=> GDP + Orthophosphate + N6-(1,2-Dicarboxyethyl)-AMP (R01135, EC 6.3.4.4). Catalysed by adenylosuccinate synthase: KHQ32_00675.
2) N6-(1,2-Dicarboxyethyl)-AMP => AMP. N6-(1,2-Dicarboxyethyl)-AMP <=> Fumarate + AMP (R01083, EC 4.3.2.2). Catalysed by adenylosuccinate lyase: purB.
3) AMP <=> ADP. ATP + AMP <=> 2 ADP (R00127, EC 2.7.4.3). Catalysed by adenylate kinase: KHQ32_05990.
4) ADP <=> ATP. ATP + NDP <=> ADP + Nucleoside triphosphate (R00331, EC 2.7.4.6). Catalysed by nucleoside-diphosphate kinase: ndk.

## Reaction sequence 4
1) ADP => dADP. dADP + Thioredoxin disulfide + H2O <=> Thioredoxin + ADP (R02017, EC 1.17.4.1). Catalysed by ribonucleoside-diphosphate reductase alpha chain: nrdE (KHQ32_01565); ribonucleoside-diphosphate reductase beta chain: nrdF (KHQ32_01570).
2) dADP <=> dATP. ATP + dADP <=> ADP + dATP (R01137, EC 2.7.4.6). Catalysed by nucleoside-diphosphate kinase: ndk.
3) New starting compound: GDP => dGDP. dGDP + Thioredoxin disulfide + H2O <=> GDP + Thioredoxin (R02019, EC 1.17.4.1). Catalysed by ribonucleoside-diphosphate reductase alpha chain: nrdE; ribonucleoside-diphosphate reductase beta chain: nrdF.
4) dGDP <=> dGTP. ATP + dGDP <=> ADP + dGTP (R01857, EC 2.7.4.6). Catalysed by nucleoside-diphosphate kinase: ndk.
5) New starting compound: CDP => dCDP. dCDP + Thioredoxin disulfide + H2O <=> Thioredoxin + CDP (R02024, EC 1.17.4.1). Catalysed by ribonucleoside-diphosphate reductase alpha chain: nrdE; ribonucleoside-diphosphate reductase beta chain: nrdF.
6) dCDP => dCTP. ATP + dCDP <=> ADP + dCTP (R02326, EC 2.7.4.6). Catalysed by nucleoside-diphosphate kinase: ndk.
7) New starting compound: UDP => dUDP. dUDP + Thioredoxin disulfide + H2O <=> Thioredoxin + UDP (R02018, EC 1.17.4.1). Catalysed by ribonucleoside-diphosphate reductase alpha chain: nrdE; ribonucleoside-diphosphate reductase beta chain: nrdF.
8) dUDP => dUTP. ATP + dUDP <=> ADP + dUTP (R02331, EC 2.7.4.6). Catalysed by nucleoside-diphosphate kinase: ndk.

## Reaction sequence 5 (genes listed for only part of it)
1) GMP => Guanosine. GMP + H2O <=> Guanosine + Orthophosphate (R01227, EC 3.1.3.5). Catalysed by 5'-nucleotidase: KHQ32_02135.
2) Guanosine <=> Guanine. Guanosine + Orthophosphate <=> Guanine + alpha-D-Ribose 1-phosphate (R02147, EC 2.4.2.1). Catalysed by purine-nucleoside phosphorylase: deoD (KHQ32_05435).
3) Guanine => Xanthine. Reaction R01676.
4) Xanthine => Urate. Reaction R02103 or R02107.

## Further reactions
- IMP => Inosine. IMP + H2O <=> Inosine + Orthophosphate (R01126, EC 3.1.3.5). Catalysed by 5'-nucleotidase: KHQ32_02135.
- AMP => Adenosine. AMP + H2O <=> Adenosine + Orthophosphate (R00183, EC 3.1.3.5). Catalysed by 5'-nucleotidase: KHQ32_02135.
- Inosine <=> Hypoxanthine. Inosine + Orthophosphate <=> Hypoxanthine + alpha-D-Ribose 1-phosphate (R01863, EC 2.4.2.1). Catalysed by purine-nucleoside phosphorylase: deoD.
- D-Ribose 5-phosphate => 5-Phospho-alpha-D-ribose 1-diphosphate. ATP + D-Ribose 5-phosphate <=> AMP + 5-Phospho-alpha-D-ribose 1-diphosphate (R01049, EC 2.7.6.1). Catalysed by ribose-phosphate pyrophosphokinase: KHQ32_00315, KHQ32_04640.
- 1-(5'-Phosphoribosyl)-5-amino-4-imidazolecarboxamide <=> 5-Amino-4-imidazolecarboxyamide. 1-(5'-Phosphoribosyl)-5-amino-4-imidazolecarboxamide + Diphosphate <=> 5-Amino-4-imidazolecarboxyamide + 5-Phospho-alpha-D-ribose 1-diphosphate (R04378, EC 2.4.2.7). Catalysed by adenine phosphoribosyltransferase: KHQ32_04345.
- Adenine => Hypoxanthine. Adenine + H2O <=> Hypoxanthine + Ammonia (R01244, EC 3.5.4.2). Catalysed by adenine deaminase: ade (KHQ32_03175).
- Hypoxanthine => IMP. IMP + Diphosphate <=> Hypoxanthine + 5-Phospho-alpha-D-ribose 1-diphosphate (R01132, EC 2.4.2.8). Catalysed by hypoxanthine phosphoribosyltransferase: KHQ32_00680, hpt (KHQ32_01355).
- Adenine <=> Deoxyadenosine. Deoxyadenosine + Orthophosphate <=> Adenine + 2-Deoxy-D-ribose 1-phosphate (R02557, EC 2.4.2.1). Catalysed by purine-nucleoside phosphorylase: deoD.
- dAMP <=> dADP. ATP + dAMP <=> ADP + dADP (R01547, EC 2.7.4.3). Catalysed by adenylate kinase: KHQ32_05990.
- dAMP <=> Deoxyadenosine. dAMP + H2O <=> Deoxyadenosine + Orthophosphate (R02088, EC 3.1.3.5). Catalysed by 5'-nucleotidase: KHQ32_02135.
- Deoxyinosine <=> Hypoxanthine. Deoxyinosine + Orthophosphate <=> Hypoxanthine + 2-Deoxy-D-ribose 1-phosphate (R02748, EC 2.4.2.1). Catalysed by purine-nucleoside phosphorylase: deoD.
- AMP <=> Adenine. AMP + Diphosphate <=> Adenine + 5-Phospho-alpha-D-ribose 1-diphosphate (R00190, EC 2.4.2.7). Catalysed by adenine phosphoribosyltransferase: KHQ32_04345.
- Adenosine <=> Adenine. Adenosine + Orthophosphate <=> Adenine + alpha-D-Ribose 1-phosphate (R01561, EC 2.4.2.1). Catalysed by purine-nucleoside phosphorylase: deoD.
- Xanthine => Xanthosine 5'-phosphate. Xanthosine 5'-phosphate + Diphosphate <=> Xanthine + 5-Phospho-alpha-D-ribose 1-diphosphate (R02142, EC 2.4.2.22, 2.4.2.8). Catalysed by hypoxanthine phosphoribosyltransferase: KHQ32_00680, hpt; xanthine phosphoribosyltransferase: KHQ32_00140.
- Xanthosine 5'-phosphate => Xanthosine. Xanthosine 5'-phosphate + H2O <=> Xanthosine + Orthophosphate (R02719, EC 3.1.3.5). Catalysed by 5'-nucleotidase: KHQ32_02135.
- Xanthosine <=> Xanthine. Xanthosine + Orthophosphate <=> Xanthine + alpha-D-Ribose 1-phosphate (R02297, EC 2.4.2.1). Catalysed by purine-nucleoside phosphorylase: deoD.
- Carbamoyl phosphate => HCO3- + Ammonia. ATP + Ammonia + HCO3- <=> ADP + Carbamoyl phosphate + H2O (R00150, EC 2.7.2.2). Catalysed by carbamate kinase: arcC (KHQ32_06485).
- GMP => IMP. IMP + Ammonia + NADP+ <=> GMP + NADPH + H+ (R01134, EC 1.7.1.7). Catalysed by GMP reductase: KHQ32_00830.
- Guanine => GMP. GMP + Diphosphate <=> Guanine + 5-Phospho-alpha-D-ribose 1-diphosphate (R01229, EC 2.4.2.22, 2.4.2.8). Catalysed by hypoxanthine phosphoribosyltransferase: KHQ32_00680, hpt; xanthine phosphoribosyltransferase: KHQ32_00140.
- dGTP => dGMP. dGTP + H2O <=> dGMP + Diphosphate (R01855, EC 3.6.1.-). Catalysed by XTP/dITP diphosphohydrolase: KHQ32_02400, KHQ32_04585.
- dGMP <=> Deoxyguanosine. dGMP + H2O <=> Deoxyguanosine + Orthophosphate (R01968, EC 3.1.3.5). Catalysed by 5'-nucleotidase: KHQ32_02135.
- dGMP <=> dGDP. ATP + dGMP <=> ADP + dGDP (R02090, EC 2.7.4.8). Catalysed by guanylate kinase: KHQ32_00460, gmk.
- N6-Succino-2-amino-2'-deoxyadenylate => dZMP. N6-Succino-2-amino-2'-deoxyadenylate <=> dZMP + Fumarate (R12851, EC 4.3.2.2). Catalysed by adenylosuccinate lyase: purB.
- dZMP => dZDP. dZMP + ATP <=> dZDP + ADP (R12852, EC 2.7.4.8). Catalysed by guanylate kinase: KHQ32_00460, gmk.
- dZDP => dZTP. dZDP + ATP <=> dZTP + ADP (R12853, EC 2.7.4.6). Catalysed by nucleoside-diphosphate kinase: ndk.
- Deoxyguanosine <=> Guanine. Deoxyguanosine + Orthophosphate <=> Guanine + 2-Deoxy-D-ribose 1-phosphate (R01969, EC 2.4.2.1). Catalysed by purine-nucleoside phosphorylase: deoD.
- GTP => Guanosine 3'-diphosphate 5'-triphosphate. ATP + GTP <=> AMP + Guanosine 3'-diphosphate 5'-triphosphate (R00429, EC 2.7.6.5). Catalysed by GTP diphosphokinase / guanosine-3',5'-bis(diphosphate) 3'-diphosphatase: KHQ32_03970; GTP pyrophosphokinase: KHQ32_02410.
- Guanosine 3'-diphosphate 5'-triphosphate <=> Guanosine 3',5'-bis(diphosphate). Guanosine 3'-diphosphate 5'-triphosphate + H2O <=> Guanosine 3',5'-bis(diphosphate) + Orthophosphate (R03409, EC 3.6.1.11, 3.6.1.40). Catalysed by exopolyphosphatase / guanosine-5'-triphosphate,3'-diphosphate pyrophosphatase: KHQ32_00435.
- Guanosine 3',5'-bis(diphosphate) <=> GDP. Guanosine 3',5'-bis(diphosphate) + H2O <=> GDP + Diphosphate (R00336, EC 3.1.7.2). Catalysed by GTP diphosphokinase / guanosine-3',5'-bis(diphosphate) 3'-diphosphatase: KHQ32_03970.
- IDP <=> ITP. ATP + IDP <=> ADP + ITP (R00722, EC 2.7.4.6). Catalysed by nucleoside-diphosphate kinase: ndk.
- ITP => IMP. ITP + H2O <=> IMP + Diphosphate (R00720, EC 3.6.1.66). Catalysed by XTP/dITP diphosphohydrolase: KHQ32_02400, KHQ32_04585.
- ADP-ribose => D-Ribose 5-phosphate. ADP-ribose + H2O <=> AMP + D-Ribose 5-phosphate (R01054, EC 3.6.1.13, 3.6.1.-). Catalysed by ADP-ribose diphosphatase: KHQ32_01530.
- alpha-D-Ribose 1-phosphate <=> D-Ribose 5-phosphate (R01057, EC 5.4.2.2, 5.4.2.7). Catalysed by phosphoglucomutase: KHQ32_04830; phosphopentomutase: KHQ32_05440.
- XTP => Xanthosine 5'-phosphate. XTP + H2O <=> Xanthosine 5'-phosphate + Diphosphate (R02720, EC 3.6.1.66). Catalysed by XTP/dITP diphosphohydrolase: KHQ32_02400, KHQ32_04585.
- dIDP <=> dITP. ATP + dIDP <=> ADP + dITP (R03530, EC 2.7.4.6). Catalysed by nucleoside-diphosphate kinase: ndk.
- dITP => 2'-Deoxyinosine 5'-phosphate. dITP + H2O <=> 2'-Deoxyinosine 5'-phosphate + Diphosphate (R03531, EC 3.6.1.66). Catalysed by XTP/dITP diphosphohydrolase: KHQ32_02400, KHQ32_04585.
- 2',3'-Cyclic AMP => 3'-AMP. 2',3'-Cyclic AMP + H2O <=> 3'-AMP (R03537, EC 3.1.4.16). Catalysed by 2',3'-cyclic-nucleotide 2'-phosphodiesterase / 3'-nucleotidase: KHQ32_04925.
- 3'-AMP => Adenosine. 3'-AMP + H2O <=> Adenosine + Orthophosphate (R01562, EC 3.1.3.6). Catalysed by 2',3'-cyclic-nucleotide 2'-phosphodiesterase / 3'-nucleotidase: KHQ32_04925.
- 2',3'-Cyclic GMP => Guanosine 3'-phosphate. 2',3'-Cyclic GMP + H2O <=> Guanosine 3'-phosphate (R05135, EC 3.1.4.16). Catalysed by 2',3'-cyclic-nucleotide 2'-phosphodiesterase / 3'-nucleotidase: KHQ32_04925.
- Guanosine 3'-phosphate => Guanosine. Guanosine 3'-phosphate + H2O <=> Guanosine + Orthophosphate (R02148, EC 3.1.3.6). Catalysed by 2',3'-cyclic-nucleotide 2'-phosphodiesterase / 3'-nucleotidase: KHQ32_04925.

Name of this pathway: Purine metabolism - Weissella tructae W-1
KEGG pathway wtr00230
Class: Metabolism > Nucleotide metabolism

## Modules complete in this genome
- De novo purine biosynthesis, PRPP + glutamine => IMP (M00048)
- Adenine ribonucleotide biosynthesis, IMP => ADP,ATP (M00049)
- Guanine ribonucleotide biosynthesis, IMP => GDP,GTP (M00050)
- Deoxyribonucleotide biosynthesis, ADP/GDP/CDP/UDP => dATP/dGTP/dCTP/dUTP (M00053)
- PRPP biosynthesis, ribose-5P => PRPP (M00005)
